One subsystem of AGORA2 Escherichia coli DEC5E, a genome-scale metabolic model of Escherichia coli DEC5E, version 2.01: 577 reactions and 118 genes.

1. Demand for ATP, Cytosolic
   ATP + Water -> ADP + proton + hydrogenphosphate  (cytosol)

2. DNA replication
   -> DNA replication  (cytosol)
   Genes: unknown gene and (BC00_RS05855 or WP_000059116.1) and BC00_RS05860 and unknown genes and BC00_RS09335 and BC00_RS13015 and BC00_RS09405 and unknown gene and BC00_RS20435 and unknown genes and BC00_RS23220 and BC00_RS04470 and (BC00_RS00185 or BC00_RS0126665 or WP_000126687.1 or BC00_RS03750 or WP_000290793.1) and BC00_RS24245 and (WP_001295576.1 or BC00_RS19135) and (BC00_RS13830 or WP_001281251.1) and BC00_RS05290 and BC00_RS00870 and unknown gene and (WP_000072067.1 or BC00_RS05870) and (WP_001417705.1 or BC00_RS09185 or WP_000141147.1 or WP_000918827.1 or WP_000155899.1 or WP_001282584.1)

3. Protein biosynthesis
   -> Protein biosynthesis  (cytosol)
   Genes: BC00_RS08040 and BC00_RS06350 and BC00_RS08035 and BC00_RS07980 and (BC00_RS08065 or BC00_RS25150) and BC00_RS0128115 and BC00_RS00850 and BC00_RS06685 and BC00_RS08030 and BC00_RS11670 and BC00_RS02920 and BC00_RS07970 and BC00_RS07930 and BC00_RS13055 and BC00_RS02665 and BC00_RS08090 and BC00_RS21750 and BC00_RS17310 and unknown gene and BC00_RS02925 and BC00_RS08010 and BC00_RS08595 and BC00_RS08015 and BC00_RS12545 and BC00_RS08075 and BC00_RS07975 and BC00_RS11685 and BC00_RS07965 and BC00_RS16315 and BC00_RS00945 and BC00_RS08045 and BC00_RS07990 and BC00_RS07760 and BC00_RS08025 and (WP_000004459.1 or BC00_RS08120) and BC00_RS07960 and unknown gene and BC00_RS23210 and BC00_RS04170 and BC00_RS08590 and BC00_RS0126490 and BC00_RS02930 and BC00_RS06345 and BC00_RS04180 and BC00_RS07995 and BC00_RS0128950 and BC00_RS01635 and unknown gene and BC00_RS08005 and BC00_RS08690 and BC00_RS16270 and BC00_RS08070 and (BC00_RS03380 or BC00_RS10365) and BC00_RS07985 and BC00_RS08020 and BC00_RS21575 and BC00_RS17300 and BC00_RS08405 and BC00_RS05850 and BC00_RS08000 and BC00_RS08080 and BC00_RS08050 and BC00_RS17695 and BC00_RS04175 and unknown gene and BC00_RS07935 and BC00_RS17305 and (BC00_RS04465 or BC00_RS25145) and unknown gene and BC00_RS08055 and BC00_RS08400 and (BC00_RS15300 or BC00_RS23950) and BC00_RS06680 and BC00_RS14475 and BC00_RS11385 and BC00_RS09190 and (BC00_RS15360 or BC00_RS17295)

4. RNA transcription
   -> RNA transcription  (cytosol)
   Genes: (WP_000437382.1 or BC00_RS09180) and BC00_RS11680 and BC00_RS13390 and unknown gene and BC00_RS09235 and (WP_000239730.1 or BC00_RS05845) and BC00_RS11925 and unknown gene and BC00_RS04160 and unknown gene and BC00_RS04165 and unknown gene and BC00_RS08085

Boundary reactions, cytosol, leaves the system: 4-Hydroxy-benzyl alcohol; 5-deoxyribose; 5-Methylthio-D-ribose; S-Adenosyl-4-methylthio-2-oxobutanoate; glycolaldehyde; Hydroquinone; Sodium; Biotin; 5-Deoxyadenosine; glycine betaine; KDO(2)-lipid IV(A) with laurate; [ThiS protein].

Boundary reactions, cytosol, both ways: 4,5-dihydroxy-2,3-pentanedione; Produced biomass; 5,6-Dimethylbenzimidazole; Sulfur; Thiocarboxy-[ThiS protein].

Boundary reactions, extracellular space, both ways: 1,5-Diaminopentane; 1-hydroxy S-ibuprofen; 1-hydroxy S-ibuprofen-glucuronide; 1-OH-midazolam-glucuronide; 1-OH-midazolam; 2-Dehydro-3-deoxy-D-gluconate; 2-Demethylmenaquinone 8; 2-hydroxy-atorvastatin-acid / ortho-hydroxy-atorvastatin acid; 2-hydroxy-atorvastatin-acyl-glucuronide; 2-hydroxy-atorvastatin-lactone / ortho-hydroxy-atorvastatin lactone; 2-hydroxy-atorvastatin-lactone-glucuronide; 2-hydroxy-S-ibuprofen; 2-hydroxy S-ibuprofen-glucuronide; 2-Oxobutanoate; 2-Hydroxycarbamazepine; 2-Hydroxy Carbamazepine Glucuronide; 2-Hydroxymetronidazole; 2-Hydroxymetronidazole Glucuronide; L-dopa; 3-hydroxy S-ibuprofen; 3-hydroxy S-ibuprofen-glucuronide; 3-methoxy-acetaminophen; 3-Hydroxycarbamazepine; 3-Hydroxy Carbamazepine Glucuronide; 3-Hydroxydesloratadine; 3-Hydroxydesloratadine Glucuronide; 3-Hydroxy N-Desethylamiodarone (3-Hydroxy_MDEA) (M8); 3-Hydroxy N-Desethylamiodarone Glucuronide (3-Hydroxy_MDEA_Glc) (M15); 3-Hydroxymorphinan; 3-Hydroxymorphinan O-Glucuronide; 4-Aminobutanoate; 4-Aminobenzoate; 4-Dehydroxytempol; 4-Dehydroxytempol 1-O-Glucuronide; 4-OH-midazolam-glucuronide; 4-Hydroxydiclofenac; 4-Hydroxydiclofenac Glucuronide; 4-Hydroxybenzyl Ketoprofen; 4-Hydroxybenzyl Ketoprofen Glucuronide; 4-Hydroxy Levamisole (M1); 4-Hydroxy Levamisole Glucuronide; 4-Hydroxymethamphetamine; 4-Hydroxymethamphetamine Glucuronide; 4-Hydroxypropanolol; 4-Hydroxypropranolol Glucuronide; 4-Hydroxytriazolam; 4-Hydroxy Triazolam Glucuronide; 4-Hydroxyvoriconazole; 4-Hydroxyvoriconazole Glucuronide; 4-OH-midazolam; 5-Aminosalicylic Acid (Mesalamine); 5-Fluorouracil; 5-Methyltetrahydrofolate; 5-Hydroxy-Sulfapyridine; 5-Hydroxy-Sulfapyridine-O-Glucuronide; 5-hydroxy-fluvastatin; 5-hydroxy-fluvastatin-glucuronide; 6-beta-OH-gliclazide; 6-beta-OH-gliclazide-glucuronide; 6-hydroxy-fluvastatin; 6-hydroxy-fluvastatin-glucuronide; 7-Aminoclonazepam; 7-beta-OH-gliclazide; 7-beta-OH-gliclazide-glucuronide; 7-Dehydrochenodeoxycholate; 3alpha,12alpha-Dihydroxy-7-oxo-5beta-cholanate; 7-hydroxy-Efavirenz; 7-hydroxy-Efavirenz Glucuronide; 8,14-Dihydroxyefavirenz; 8,14-Dihydroxyefavirenz Glucuronide; 8-hydroxy-Efavirenz; 8-hydroxy-Efavirenz Glucuronide; chenodeoxycholate; L-cysteate(1-); N-Hydroxylated Phenacetin; N-Hydroxylated Phenacetin Glucuronide; R-6-Hydroxywarfarin; R-6-Hydroxywarfarin Glucuronate; R-7-Hydroxywarfarin; R-7-Hydroxy Warfarin Glucuronate; R-8-Hydroxywarfarin; R-8-Hydroxywarfarin Glucuronate; S-4-Hydroxywarfarin; S-4-Hydroxywarfarin Glucuronate; S-6-Hydroxywarfarin; S-6-Hydroxywarfarin Glucuronate; Acetate; N-Acetyl-5-Aminosalicylic Acid; Acetyl 4-Aminobenzoylglycine; Acetyl 4-Aminobenzoylglycine Glucuronide; Acetaldehyde; N-acetyl-D-glucosamine; N-Acetylisoniazid; acetaminophen/ paracetamol; Acetaminophen Glucuronide; Acetaminophen glucuronide; Adenosine; Adenosylcobalamin; 2-Oxoglutarate; D-alanine; L-alanine; L-alanyl-L-aspartate; L-alanyl-L-glutamine; L-alanyl-L-glutamate; L-alanylglycine; L-alanyl-L-histidine; L-alanyl-L-leucine; L-alanyl-L-threonine; Allantoin; 4-Hydroxyalprazolam; 4-Hydroxyalprazolam Glucuronide; Alpha-Hydroxyalprazolam; Alpha-Hydroxyalprazolam Glucuronide; Desmethylalfentanil (AM14); Desmethylalfentanil Glucuronide (AM14 Glucuronide); AM1c (cyclosporine); AM1c-glucuronide (cyclosporine); N-(4-Hydroxyphenyl)Propanamide (AM5); N-(4-Hydroxyphenyl)Propanamide Glucuronide (AM5 Glucuronide); Desmethylnoralfentanil (AM6); Desmethylnoralfentanil Glucuronide (AM6 Glucuronide); Amiodarone; Carboxylamiodarone (M12); Carboxylamiodarone Glucuronide (M19); Amiodarone Glucuronide (M16); 4-Aminobenzoylglycine; 4-Aminobenzoylglycine Glucuronide; Oxidation Product Of M3 M6; Amantadine M6 Glucuronide; 7-Amino Nitrozepam; L-arabinose; Arbutin; L-arginine; L-asparagine; arsenite; arsenate; L-aspartate; atorvastatin-acid; atorvastatin-acyl-glucuronide / G2; atorvastatin-ether-glucuronide -G1; atorvastatin-lactone; atorvastatin-lactone-ether-glucuronide / G3; (Bis-(P-Hydroxyphenyl)-Pyridyl-2-Methane; Bis-(P-Hydroxy-Phenyl)-Pyridyl-2-Methane Glucuronide; BILR 355; BILR M10; BILR M12; BILR M14; BILR M15; BILR M16.

Boundary reactions, extracellular space, both ways: BILR M7; Bosentan; Bosentan Glucuronide; Biotin; butanesulfonate; benzoate; Benzoic Acid Glucuronide; Benzamide; calcium(2+); S-carboxy ibuprofen; S-carboxy ibuprofen glucuronide; Cob(I)alamin; Cob(II)alamin; Carbamazepine; Carbamazepine Glucuronide; Cadmium; CD6168; CD6168 Glucuronide; L-cysteinylglycine; Chloramphenicol; Chloramphenicol 3-Glucuronide; Choline; Cholate; Citrate; Chloride; Celecoxib; Carboxycelecoxib; Carboxycelecoxib Glucuronide; Celecoxib Glucuronide; Clopidogrel Carboxylic Acid; Clopidogrel Acyl-Beta-D-Glucuronide; Carbon dioxide; Co2+; L-Carnitine; cerivastatin-M1; cerivastatin-M23; cytosine; crotonobetaine; Cu2+; cerivastatin-M1-glucuronide; cerivastatin-M23-glucuronide; Cyanate; Cytidine; Clonazepam; Deaminated Amiodarone (M5); Deaminated Amiodarone Glucuronide (M14); 2-deoxyadenosine; Diclofenac; Diclofenac Acyl Glucuronide; deoxycholic acid; Deoxycytidine; Di-N-Desethylamiodarone (DDEA); Di-N-Desethylamiodarone Glucuronide Conjugate (DDEA_Glc); Desmethylastemizole; Desmethylastemozole Glucuronide; Gemcitabine; 2,2-Difluorodeoxyuridine; glycochenodeoxycholate; Deoxyguanosine; 2,3-dihydroxicinnamic acid; 3-(2,3-Dihydroxyphenyl)propanoate; Digoxin; Digoxin 16-Glucuronide; Deoxyinosine; Deleobuvir; Deleobuvir Glucuronide; Dimethylamine; Dimethyl sulfide; Dimethyl sulfoxide; 5-O-Desmethyl Donepezil; 6-O-Desmethyldonepezil; Donepezil Metabolite M11; Donepezil Metabolite M12; Donepezil Metabolite M13; Donepezil Metabolite M14; Donepezil Metabolite M9; Etravarine Dihydroxylated (M4, M5, M6); Etravarine Dihydroxylated Glucuronide; Dihydroxyvoriconazole; Dihydroxyvoriconazole Glucuronide; Dopamine; 2-deoxy-D-ribose; Deoxyuridine; Dextrorphan; Dextrorphan O-Glucuronide; Efavirenz; Efavirenz Glucuronide; Eltrombopag; Eltrombopag Glucuronide (M2); Eltrombopag M3 (Glucuronide Conjugate); Eltrombopag M4 (Glucuronide Conjugate); Estradiol c; 17beta-estradiol 3-glucosiduronic acid; Estriol c; 16-Glucuronide-estriol; Estrone cytosol; estrone 3-glucosiduronic acid; Ethanolamine; ethanesulfonate; Ethanol; Ezetimibe; Ezetimibe Glucuronide; formaldehyde; 5-Fluorocytosine; Fe2+; Fe3+; Ferrichrome; Folate; Formate; D-Fructose; D-Fructuronate; L-Fucose 1-phosphate; Fumarate; fluvastatin; fluvstatin-glucuronide; des-isopropyl-dihydro-fluvastatin-tetranor; des-isopropyl-dihydro-fluvastatin-tetranor-glucuronide; D-Glucose 6-phosphate; D-Galactose; D-Galactarate; D-Galactonate; galactitol; D-Galacturonate; D-Glucosamine; gamma-butyrobetaine; glycocholate; glucuronide-conjugate of 3-methoxy-acetaminophen; D-glucose; D-gluconate; D-glucarate(2-); D-glucuronate; L-glutamine; Galantamine; Galantamine Glucuronide; L-glutamate; Glycine; Glycyl-L-asparagine; Glycyl-L-aspartate; glycine betaine; Glycerol; Glycerol 3-phosphate; glycolate; Gly-Cys; Glycyl-L-glutamine; Glycyl-L-glutamate; Glycylleucine; Glycyl-L-methionine; Glycylphenylalanine; Glycylproline; Glycyl-L-tyrosine.

Boundary reactions, extracellular space, both ways: Gemfibrozil; Gemfibrozil 1-O-Beta-Glucuronide; Gemfibrozil M1 (4-Ring Hydroxylated Metabolite); Gemfibrozil M2 (Benzyl Alcohol Metabolite); Gemfibrozil M3 (Benzoic Acid Metabolite); M3 Glucuronide; M2 Glucuronide; M1 Glucuronide; Guanosine; glucuronide-thiomethyl-acetaminophen conjugate; proton; Hydrogen; Water; Hexadecanoate (n-C16:0); hexanesulfonate; Hg2+; L-histidine; Hesperetin; Hesperetin 3,7-Diglucuronide; Hesperetin 3-O-Glucuronide (Aglycone Of Hesperidin); Hesperetin 3-O-Sulfate; Hesperetin 3-O-Glucuronide 7-Sulfate; Hesperetin 7-O-Glucuronide (Aglycone Of Hesperidin); Hesperetin 7-O-Sulfate; Hesperetin 7-O-Glucuronide 3-Sulfate; Hypoxanthine; ibuprofen-S; ibuprofen acyl glucuronide; L-Idonate; L-isoleucine; Indomethacin; Indomethacin Glucuronide; indole-3-acetate; Indole; Inosine; Indinavir; Indanyl Glucuronide M1; Isethionic acid; Isoniazid; Isosorbide 5-Mononitrate; Isosorbide 5-Mononitrate 2-Beta-D-Glucuronide; potassium; Ketoprofen (2-(3-Benzoylphenyl)Propionic Acid); Ketoprofen Glucuronide; D-lactate; L-lactate; Lactulose; Lactose; L-leucine; Losartan-E3174/ losartan-M6; Losartan; Losartan-N1-glucuronide; Losartan-M4 (glucuronide derivative); Losartan-N2-glucuronide / Losartan-M7; L-lysine; L-malate; Maltose; Maltohexaose; maltotriose; D-Mannose; D-Mannose 6-phosphate; mannotriose (beta-1,4); Midazolam; Midazolam Glucuronide; Midazolam-Glucuronide; Melibiose; methanol; D-Methionine; L-methionine; L-methionyl-L-alanine; L-methionine-R-sulfoxide; L-Methionine Sulfoxide; magnesium; Misonidazole; Misonidazole Glucuronide; Mn2+; D-Mannitol; 3-(n-Morpholino)Propanesulfonic Acid; Menaquinone 7; Menaquinone 8; Morphine; Morphine 3-Glucuronide; Morphine 6-Glucuronide; methanesulfonate; Metronidazole; Metronidazole Beta-D-Glucuronide; Sodium; Nicotinate; Nicotinamide; Nitrosochloramphenicol; Ammonium; NMN; Nitrite; Nitrate; Nisoldipine (M5); Nisoldipine (M5) Glucuronide; Norverapamil; Norverapamil Glucuronide; Nitrazepam, Benzalin, Neozepam; O2; octadecanoate (n-C18:0); O-Desmethylepigalantamine; O-Desmethylepigalantamine Glucuronide; O-Desmethylgalantamine; O-Desmethylgalantamine Glucuronide; Etravarine Monohydroxylated (M1, M2, M3); Etravarine Monohydroxylated Glucuronide (M7); P-Hydroxyphenobarbital; Phenobarbital O-Glucuronide; Ornithine; oxalate(2-); phenylacetate; Lead; p-Cresol; L-phenylalanine; Protoheme; p-hydroxyphenylpropionic acid; 3-(3-Hydroxyphenyl)Propionate Glucuronide; Phenacetin Glucuronide; hydrogenphosphate; Pimelate; (R)-Pantothenate; Propionate; Diphosphate; Phenylpropanoate; L-proline; Probenecid; Probenecid Acyl Beta-D-Glucuronide; Prontosil; Prontosil Glucuronide; Propranolol; Propranolol Glucuronide; Paroxetine Mi; Paroxetine Mii; Paroxetine Mii Glucuronide; Paroxetine Mi Glucuronide; Putrescine; pitavastatin; pitavastatin-glucuronide; pravastatin; pravastatin glucuronide; Pyridoxamine; Pyridoxal; Pyridoxine; R406; Lactam N-Glucuronide Of R406; R529; Glucuronide R529; R788 (Fostamatinib); Regorafenib.

Boundary reactions, extracellular space, both ways: regorafenib-N-ß-glucuronide; Repaglinide; Repaglinide Acyl-Beta-D-Glucuronide; D-ribose; Riboflavin; L-Rhamnose; SKF 104557 (N-Despropyl Ropinirole); SKF 104557 Carbamyl Glucuronide; SKF 96990; SKF 96990 Glucuronide; Hydroxy Ropinirole; SKF 89124 Glucuronide; rosuvastatin; rosuvastatin-glucuronide; Salicin; Sb-611855 (Intermediate Of M3); Sb_Y (Intermediate Of M4); D-glucitol; SCH 488128; SCH 57871; SCH 57871 Glucuronide; selenate; selenite; D-serine; L-serine; Nw 1689 (N-Dealkylated Safinamide); Nw 1689 Acyl Glucuronide; Sulfathiazole; Sulfathiazole Glucuronide; Siroheme; simvastatin-acyl-glucuronide; 2-Sulfamoylacetylphenol; 2-Sulfamoylacetylphenol Glucuronide; simvastatin dihydroxy acid form; SN-38; SN38 glucuronide; sulfate; Spermidine; Sulfinpyrazone; Sulfinpyrazone Glucuronide; Sulfinpyrazone Sulfone; Sulfinpyrazone Sulfone Glucuronide; Sitagliptin; Sitagliptin M3 (Ether Glucuronide Conjugate Of A Hydroxylated Derivative); Sitagliptin M4 (N-Carbomyl Glucuronide Conjugate); Succinate; Sucrose; sulfoacetate; D-Tagaturonate; N-(2-Methyl-3-Chlorophenyl)-Anthranilic Acid; Taurine; taurocholate; taurochenodeoxycholate; Taurodeoxycholic acid; Troglitazone; Troglitazone Glucuronide; 5,6,7,8-Tetrahydrofolate; Thiamin; L-threonine; thiomethyl-sulphoxide-conjugate-acetaminophen; Thymidine; Tolfenamic Acid; Tolfenamic Acid 1A; Tolfenamic Acid 1B; Tolfenamic Acid 1X; Tolfenamic Acid 2; Tolfenamic Acid 2A; Tolfenamic Acid 3; Tolfenamic Acid 4; N-(2-Hydroxymethyl-3-Chlorophenyl)-Anthranilic Acid; N-(2-Hydroxymethyl-3-Chloro-4-Hydroxyphenyl)-Anthranilic Acid; N-(2-Formyl-3-Chlorophenyl) Anthranilic Acid; N-(2-Methyl-3- Chloro-4-Hydroxyphenyl)-Anthranilic Acid; Tolfenamic Acid M4A; N-(2-Methyl-3-Chloro-5-Hydroxyphenyl)-Anthranilic Acid; Tolfenamic Acid M5A; Tolfenamic Acid M5B; N-(2-Carboxy-3-Chlorophenyl)-Anthranilic Acid; N-(2-Methyl-3-Chloro-4-Metoxyphenyl)-Anthranilic Acid; Telmisartan; Telmisartan Glucuronide; trimethylamine; thiomethyl-conjugate-acetaminophen; Trimethylamine N-oxide; Tolcapone; Tolcapone N-Acetyl Amino Metabolite; Tolcapone N-Acetyl Amino Glucuronide; Tolcapone Amine Derivative; Tolcapone Amine Glucuronide; Tolcapone 3-Beta-D-Glucuronide; Tempol 1-O-Glucuronide And 4-O-Glucoside; Tempol 4-O-Glucoside; Tempol 4-O-Glucuronide; Tempol Hydroxylamine; Trehalose; L-tryptophan; thiomethyl-sulphoxide-acetaminophen-glucuronide; thiosulfate(2-); tetradecanoate (n-C14:0); L-tyrosine; uracil; Uridine; L-valine; Xanthine; aldehydo-D-xylose; Zinc.

Genes: BC00_RS05855, WP_000059116.1, BC00_RS05860, BC00_RS09335, BC00_RS13015, BC00_RS09405, BC00_RS20435, BC00_RS23220, BC00_RS04470, BC00_RS00185, BC00_RS0126665, WP_000126687.1, BC00_RS03750, WP_000290793.1, BC00_RS24245, WP_001295576.1, BC00_RS19135, BC00_RS13830, WP_001281251.1, BC00_RS05290, BC00_RS00870, WP_000072067.1, BC00_RS05870, WP_001417705.1, BC00_RS09185, WP_000141147.1, WP_000918827.1, WP_000155899.1, WP_001282584.1, BC00_RS08040, BC00_RS06350, BC00_RS08035, BC00_RS07980, BC00_RS08065, BC00_RS25150, BC00_RS0128115, BC00_RS00850, BC00_RS06685, BC00_RS08030, BC00_RS11670, BC00_RS02920, BC00_RS07970, BC00_RS07930, BC00_RS13055, BC00_RS02665, BC00_RS08090, BC00_RS21750, BC00_RS17310, BC00_RS02925, BC00_RS08010, BC00_RS08595, BC00_RS08015, BC00_RS12545, BC00_RS08075, BC00_RS07975, BC00_RS11685, BC00_RS07965, BC00_RS16315, BC00_RS00945, BC00_RS08045, BC00_RS07990, BC00_RS07760, BC00_RS08025, WP_000004459.1, BC00_RS08120, BC00_RS07960, BC00_RS23210, BC00_RS04170, BC00_RS08590, BC00_RS0126490, BC00_RS02930, BC00_RS06345, BC00_RS04180, BC00_RS07995, BC00_RS0128950, BC00_RS01635, BC00_RS08005, BC00_RS08690, BC00_RS16270, BC00_RS08070, BC00_RS03380, BC00_RS10365, BC00_RS07985, BC00_RS08020, BC00_RS21575, BC00_RS17300, BC00_RS08405, BC00_RS05850, BC00_RS08000, BC00_RS08080, BC00_RS08050, BC00_RS17695, BC00_RS04175, BC00_RS07935, BC00_RS17305, BC00_RS04465, BC00_RS25145, BC00_RS08055, BC00_RS08400, BC00_RS15300, BC00_RS23950, BC00_RS06680, BC00_RS14475, BC00_RS11385, BC00_RS09190, BC00_RS15360, BC00_RS17295, WP_000437382.1, BC00_RS09180, BC00_RS11680, BC00_RS13390, BC00_RS09235, WP_000239730.1, BC00_RS05845, BC00_RS11925, BC00_RS04160, BC00_RS04165, BC00_RS08085

Subsystem: Exchange/demand reaction